Pentose and glucuronate interconversions in Clostridium novyi (strain NT)
Subsystem of Path2Models BMID000000141252, a genome-scale metabolic model of Clostridium novyi (strain NT). It holds 3 reactions and 6 genes.
The model assigns no subsystems; reactions are grouped by the KEGG pathway of their KEGG reaction, so a group may be only a fragment of its pathway. Arrows are two-way because the pipeline did not curate directions.

1. D-Ribulose-5-phosphate 3-epimerase (MNXR4653_i), EC 5.1.3.1
   D-xylulose 5-phosphate(2-) <-> D-ribulose 5-phosphate(2-)  (intracellular)
   Genes: rpe or MetaCyc_GH98_1369_MONOMER

2. UTP:alpha-D-glucose-1-phosphate uridylyltransferase (MNXR37123_i), EC 2.7.7.9
   H(+) + diphosphate(3-) + UDP-D-glucose(2-) <-> H(+) + UTP (3-) + alpha-D-glucose 1-phosphate(2-)  (intracellular)
   Genes: galU or galU or MetaCyc_GH98_672_MONOMER or MetaCyc_GH98_910_MONOMER

3. UDP-glucose:NAD+ 6-oxidoreductase (MNXR24865_i), EC 1.1.1.22
   H2O + UDP-D-glucose(2-) + 2 NAD(+) <-> 3 H(+) + 2 NADH(2-) + UDP-alpha-D-glucuronate(3-)  (intracellular)
   Genes: MetaCyc_GH98_912_MONOMER